Folate metabolism in Homo sapiens (part 1 of 2)
Subsystem of Male whole body metabolic reconstruction, Harvetta. (Digital-Metabolic-Twin-Centre/gpuGEM), a genome-scale metabolic model of Homo sapiens. It holds 409 reactions and 11 genes.

1. Folate Reductase, EC 1.5.1.3
   NADPH + Folic acid -> NADP + Dihydrofolic acid  (cytosol)
   Genes: DHFR

2. Dihydrofolate Reductase, EC 1.5.1.3
   Hydrogen Ion + NADPH + Dihydrofolic acid -> NADP + Tetrahydrofolic acid  (cytosol)
   Genes: DHFR

3. Formate-Tetrahydrofolate Ligase, EC 6.3.2.17
   ATP + Tetrahydrofolic acid + Formic acid <-> ADP + Phosphate + 10-Formyltetrahydrofolate  (cytosol)
   Genes: MTHFD1L or MTHFD1

4. Formyltetrahydrofolate Dehydrogenase, EC 1.5.1.6
   H2O + NADP + 10-Formyltetrahydrofolate -> Hydrogen Ion + NADPH + CO2 + Tetrahydrofolic acid  (cytosol)
   Genes: ALDH1L1 or ALDH1L2

5. Methenyltetrahydrofolate Cyclohydrolase, EC 3.5.4.9
   H2O + "5,10-Methenyltetrahydrofolic acid" <-> Hydrogen Ion + 10-Formyltetrahydrofolate  (cytosol)
   Genes: MTHFD1L or MTHFD2

6. "5, 10-Methylenetetrahydrofolatereductase (NADPH)", EC 1.5.1.20
   2 Hydrogen Ion + NADPH + "5,10-Methylene-THF" -> NADP + 5-Methyltetrahydrofolic acid  (cytosol)
   Genes: MTHFR

7. Methylenetetrahydrofolate Dehydrogenase (NADP), EC 1.5.1.5
   NADP + "5,10-Methylene-THF" <-> NADPH + "5,10-Methenyltetrahydrofolic acid"  (cytosol)
   Genes: MTHFD2

8. "Formate-Tetrahydrofolate Ligase, Mitochondrial", EC 6.3.4.3
   ATP + Formic acid + Tetrahydrofolic acid -> 10-Formyltetrahydrofolate + ADP + Phosphate  (mitochondrion)
   Genes: MTHFD1L or MTHFD1

9. "Methenyltetrahydrifikate Cyclohydrolase, Mitochondrial", EC 3.5.4.9
   H2O + "5,10-Methenyltetrahydrofolic acid" <-> 10-Formyltetrahydrofolate + Hydrogen Ion  (mitochondrion)
   Genes: MTHFD1L or MTHFD2

10. "Methylenetetrahydrofolate Dehydrogenase (NAD), Mitochondrial", EC 1.5.1.15
   NAD + "5,10-Methylene-THF" <-> NADH + "5,10-Methenyltetrahydrofolic acid"  (mitochondrion)
   Genes: MTHFD2

11. "Methylenetetrahydrofolate Dehydrogenase (NADP), Mitochondrial", EC 1.5.1.5
   NADP + "5,10-Methylene-THF" <-> NADPH + "5,10-Methenyltetrahydrofolic acid"  (mitochondrion)
   Genes: MTHFD1L or MTHFD2 or MTHFD1

12. S-Aminomethyldihydrolipoylprotein: (6S)-Tetrahydrofolate Aminomethyltransferase (Ammonia-Forming), EC 2.1.2.10
   H2O + "5,10-Methenyltetrahydrofolic acid" -> Hydrogen Ion + Folinic acid  (mitochondrion)
   Genes: AMT

13. 5-Formyltetrahydrofolate Cyclo-Ligase (ADP-Forming), EC 6.3.3.2
   ATP + Folinic acid -> ADP + Phosphate + "5,10-Methenyltetrahydrofolic acid"  (mitochondrion)
   Genes: MTHFS

14. "Gamma-Glutamyl Hydrolase (10Fthf5Glu), Lysosomal"
   10-Formyltetrahydrofolate-[Glu](5) + 4 H2O -> 10-Formyltetrahydrofolate + 4 L-Glutamic acid  (compartment l)
   Genes: GGH

15. "Methylenetetrahydrofolate Dehydrogenase (NAD), Mitochondrial", EC 1.5.1.15
   NAD + "5,10-Methylene-THF" <-> NADH + "5,10-Methenyltetrahydrofolic acid"  (mitochondrion)
   Genes: MTHFD2

16. "Methenyltetrahydrifikate Cyclohydrolase, Mitochondrial", EC 3.5.4.9
   H2O + "5,10-Methenyltetrahydrofolic acid" <-> 10-Formyltetrahydrofolate + Hydrogen Ion  (mitochondrion)
   Genes: MTHFD1L or MTHFD2

17. "Folylpolyglutamate Synthetase (10Fthf), Mitochondrial", EC 6.3.2.17
   10-Formyltetrahydrofolate + 4 L-Glutamic acid + ATP -> 10-Formyltetrahydrofolate-[Glu](5) + 3 H2O + Hydrogen Ion + ADP + Phosphate  (mitochondrion)
   Genes: FPGS

18. "5, 6, 7, 8-Tetrahydrofolate:NADP+ Oxidoreductase", EC 1.5.1.3
   Hydrogen Ion + NADPH + Dihydrofolic acid -> NADP + Tetrahydrofolic acid  (mitochondrion)
   Genes: DHFR

19. "Formate-Tetrahydrofolate Ligase, Mitochondrial", EC 6.3.4.3
   ATP + Formic acid + Tetrahydrofolic acid -> 10-Formyltetrahydrofolate + ADP + Phosphate  (mitochondrion)
   Genes: MTHFD1L or MTHFD1

20. "Methylenetetrahydrofolate Dehydrogenase (NADP), Mitochondrial", EC 1.5.1.5
   NADP + "5,10-Methylene-THF" <-> NADPH + "5,10-Methenyltetrahydrofolic acid"  (mitochondrion)
   Genes: MTHFD1L or MTHFD2 or MTHFD1

21. S-Aminomethyldihydrolipoylprotein: (6S)-Tetrahydrofolate Aminomethyltransferase (Ammonia-Forming), EC 2.1.2.10
   H2O + "5,10-Methenyltetrahydrofolic acid" -> Hydrogen Ion + Folinic acid  (mitochondrion)
   Genes: AMT

22. 5-Formyltetrahydrofolate Cyclo-Ligase (ADP-Forming), EC 6.3.3.2
   ATP + Folinic acid -> ADP + Phosphate + "5,10-Methenyltetrahydrofolic acid"  (mitochondrion)
   Genes: MTHFS

23. Dihydrofolate:NADP+ Oxidoreductase, EC 1.5.1.3
   NADPH + Folic acid -> NADP + Dihydrofolic acid  (mitochondrion)
   Genes: DHFR

24. 5-Methyltetrahydrofolate:NAD+ Oxidoreductase / Ec:1.5.1.20
   NAD + 5-Methyltetrahydrofolic acid <-> 2 Hydrogen Ion + NADH + "5,10-Methylene-THF"  (cytosol)
   Genes: MTHFR

25. "5, 6, 7, 8-Tetrahydrofolate:NAD+ Oxidoreductase", EC 1.5.1.3
   Hydrogen Ion + NADH + Dihydrofolic acid -> NAD + Tetrahydrofolic acid  (cytosol)
   Genes: DHFR

26. Folylpolyglutamyl Synthetase, EC 6.3.2.17
   6 ATP + 6 L-Glutamic acid + Tetrahydrofolic acid -> 6 Hydrogen Ion + 6 ADP + 6 Phosphate + Heptaglutamyl Folate (Thf)  (cytosol)
   Genes: FPGS

27. Gamma-Glutamyl Hydrolase, EC 3.4.19.9
   6 H2O + Heptaglutamyl Folate (Thf) -> 6 L-Glutamic acid + Tetrahydrofolic acid  (cytosol)
   Genes: GGH

28. Formate-Tetrahydrofolate Ligase, EC 6.3.2.17
   ATP + Formic acid + Tetrahydrofolic acid -> 10-Formyltetrahydrofolate + ADP + Phosphate  (cytosol)
   Genes: MTHFD1L or MTHFD1

29. Formyltetrahydrofolate Dehydrogenase, EC 1.5.1.6
   10-Formyltetrahydrofolate + H2O + NADP -> Hydrogen Ion + NADPH + CO2 + Tetrahydrofolic acid  (cytosol)
   Genes: ALDH1L1 or ALDH1L2

30. Dihydrofolate Reductase, EC 1.5.1.3
   Hydrogen Ion + NADPH + Dihydrofolic acid -> NADP + Tetrahydrofolic acid  (cytosol)
   Genes: DHFR

31. Methenyltetrahydrofolate Cyclohydrolase, EC 3.5.4.9
   H2O + "5,10-Methenyltetrahydrofolic acid" <-> 10-Formyltetrahydrofolate + Hydrogen Ion  (cytosol)
   Genes: MTHFD1L or MTHFD2

32. Methylenetetrahydrofolate Dehydrogenase (NADP), EC 1.5.1.5
   NADP + "5,10-Methylene-THF" <-> NADPH + "5,10-Methenyltetrahydrofolic acid"  (cytosol)
   Genes: MTHFD2

33. Methylenetetrahydrofolate Dehydrogenase (NAD), EC 1.5.1.5
   NAD + "5,10-Methylene-THF" <-> NADH + "5,10-Methenyltetrahydrofolic acid"  (cytosol)
   Genes: MTHFD2

34. "Folylpolyglutamate Synthetase, Mitochondrial", EC 6.3.2.17
   4 L-Glutamic acid + ATP + Tetrahydrofolic acid -> 3 H2O + Hydrogen Ion + Pentaglutamyl Folate (Thf) + ADP + Phosphate  (mitochondrion)
   Genes: FPGS

35. "Folylpolyglutamate Synthetase, Mitochondrial"
   L-Glutamic acid + Pentaglutamyl Folate (Thf) + ATP -> Hydrogen Ion + Hexaglutamyl Folate (Thf) + ADP + Phosphate  (mitochondrion)
   Genes: FPGS

36. "Folylpolyglutamate Synthetase, Mitochondrial"
   L-Glutamic acid + Hexaglutamyl Folate (Thf) + ATP -> Hydrogen Ion + Heptaglutamyl Folate (Thf) + ADP + Phosphate  (mitochondrion)
   Genes: FPGS

37. "Methenyltetrahydrifikate Cyclohydrolase, Mitochondrial", EC 3.5.4.9
   H2O + "5,10-Methenyltetrahydrofolic acid" <-> 10-Formyltetrahydrofolate + Hydrogen Ion  (mitochondrion)
   Genes: MTHFD1L or MTHFD2

38. "Formate-Tetrahydrofolate Ligase, Mitochondrial", EC 6.3.4.3
   ATP + Formic acid + Tetrahydrofolic acid -> 10-Formyltetrahydrofolate + ADP + Phosphate  (mitochondrion)
   Genes: MTHFD1L or MTHFD1

39. "Methylenetetrahydrofolate Dehydrogenase (NADP), Mitochondrial", EC 1.5.1.5
   NADP + "5,10-Methylene-THF" <-> NADPH + "5,10-Methenyltetrahydrofolic acid"  (mitochondrion)
   Genes: MTHFD1L or MTHFD2 or MTHFD1

40. S-Aminomethyldihydrolipoylprotein: (6S)-Tetrahydrofolate Aminomethyltransferase (Ammonia-Forming), EC 2.1.2.10
   H2O + "5,10-Methenyltetrahydrofolic acid" -> Hydrogen Ion + Folinic acid  (mitochondrion)
   Genes: AMT

41. 5-Formyltetrahydrofolate Cyclo-Ligase (ADP-Forming), EC 6.3.3.2
   ATP + Folinic acid -> ADP + Phosphate + "5,10-Methenyltetrahydrofolic acid"  (mitochondrion)
   Genes: MTHFS

42. Gamma-Glutamyl Hydrolase, EC 3.4.19.9
   6 H2O + Heptaglutamyl Folate (Thf) -> 6 L-Glutamic acid + Tetrahydrofolic acid  (cytosol)
   Genes: GGH

43. Formate-Tetrahydrofolate Ligase, EC 6.3.2.17
   ATP + Formic acid + Tetrahydrofolic acid -> 10-Formyltetrahydrofolate + ADP + Phosphate  (cytosol)
   Genes: MTHFD1L or MTHFD1

44. Methenyltetrahydrofolate Cyclohydrolase, EC 3.5.4.9
   H2O + "5,10-Methenyltetrahydrofolic acid" <-> 10-Formyltetrahydrofolate + Hydrogen Ion  (cytosol)
   Genes: MTHFD1L or MTHFD2

45. "5, 6, 7, 8-Tetrahydrofolate:NAD+ Oxidoreductase", EC 1.5.1.3
   Hydrogen Ion + NADH + Dihydrofolic acid -> NAD + Tetrahydrofolic acid  (cytosol)
   Genes: DHFR

46. Methylenetetrahydrofolate Dehydrogenase (NAD), EC 1.5.1.5
   NAD + "5,10-Methylene-THF" <-> NADH + "5,10-Methenyltetrahydrofolic acid"  (cytosol)
   Genes: MTHFD2

47. Methylenetetrahydrofolate Dehydrogenase (NADP), EC 1.5.1.5
   NADP + "5,10-Methylene-THF" <-> NADPH + "5,10-Methenyltetrahydrofolic acid"  (cytosol)
   Genes: MTHFD2

48. "Methylenetetrahydrofolate Dehydrogenase (NADP), Mitochondrial", EC 1.5.1.5
   NADP + "5,10-Methylene-THF" <-> NADPH + "5,10-Methenyltetrahydrofolic acid"  (mitochondrion)
   Genes: MTHFD1L or MTHFD2 or MTHFD1

49. "Methenyltetrahydrifikate Cyclohydrolase, Mitochondrial", EC 3.5.4.9
   H2O + "5,10-Methenyltetrahydrofolic acid" <-> 10-Formyltetrahydrofolate + Hydrogen Ion  (mitochondrion)
   Genes: MTHFD1L or MTHFD2

50. S-Aminomethyldihydrolipoylprotein: (6S)-Tetrahydrofolate Aminomethyltransferase (Ammonia-Forming), EC 2.1.2.10
   H2O + "5,10-Methenyltetrahydrofolic acid" -> Hydrogen Ion + Folinic acid  (mitochondrion)
   Genes: AMT

51. 5-Formyltetrahydrofolate Cyclo-Ligase (ADP-Forming), EC 6.3.3.2
   ATP + Folinic acid -> ADP + Phosphate + "5,10-Methenyltetrahydrofolic acid"  (mitochondrion)
   Genes: MTHFS

52. Methenyltetrahydrofolate Cyclohydrolase, EC 3.5.4.9
   H2O + "5,10-Methenyltetrahydrofolic acid" <-> 10-Formyltetrahydrofolate + Hydrogen Ion  (cytosol)
   Genes: MTHFD1L or MTHFD2

53. Formyltetrahydrofolate Dehydrogenase, EC 1.5.1.6
   10-Formyltetrahydrofolate + H2O + NADP -> Hydrogen Ion + NADPH + CO2 + Tetrahydrofolic acid  (cytosol)
   Genes: ALDH1L1 or ALDH1L2

54. "5, 10-Methylenetetrahydrofolatereductase (NADPH)", EC 1.5.1.20
   2 Hydrogen Ion + NADPH + "5,10-Methylene-THF" -> NADP + 5-Methyltetrahydrofolic acid  (cytosol)
   Genes: MTHFR

55. "5, 6, 7, 8-Tetrahydrofolate:NAD+ Oxidoreductase", EC 1.5.1.3
   Hydrogen Ion + NADH + Dihydrofolic acid -> NAD + Tetrahydrofolic acid  (cytosol)
   Genes: DHFR

56. Folylpolyglutamyl Synthetase, EC 6.3.2.17
   6 ATP + 6 L-Glutamic acid + Tetrahydrofolic acid -> 6 Hydrogen Ion + 6 ADP + 6 Phosphate + Heptaglutamyl Folate (Thf)  (cytosol)
   Genes: FPGS

57. Gamma-Glutamyl Hydrolase, EC 3.4.19.9
   6 H2O + Heptaglutamyl Folate (Thf) -> 6 L-Glutamic acid + Tetrahydrofolic acid  (cytosol)
   Genes: GGH

58. "Methylenetetrahydrofolate Dehydrogenase (NAD), Mitochondrial", EC 1.5.1.15
   NAD + "5,10-Methylene-THF" <-> NADH + "5,10-Methenyltetrahydrofolic acid"  (mitochondrion)
   Genes: MTHFD2

59. "Methylenetetrahydrofolate Dehydrogenase (NADP), Mitochondrial", EC 1.5.1.5
   NADP + "5,10-Methylene-THF" <-> NADPH + "5,10-Methenyltetrahydrofolic acid"  (mitochondrion)
   Genes: MTHFD1L or MTHFD2 or MTHFD1

60. S-Aminomethyldihydrolipoylprotein: (6S)-Tetrahydrofolate Aminomethyltransferase (Ammonia-Forming), EC 2.1.2.10
   H2O + "5,10-Methenyltetrahydrofolic acid" -> Hydrogen Ion + Folinic acid  (mitochondrion)
   Genes: AMT

61. 5-Formyltetrahydrofolate Cyclo-Ligase (ADP-Forming), EC 6.3.3.2
   ATP + Folinic acid -> ADP + Phosphate + "5,10-Methenyltetrahydrofolic acid"  (mitochondrion)
   Genes: MTHFS

62. "Formate-Tetrahydrofolate Ligase, Mitochondrial", EC 6.3.4.3
   ATP + Formic acid + Tetrahydrofolic acid -> 10-Formyltetrahydrofolate + ADP + Phosphate  (mitochondrion)
   Genes: MTHFD1L or MTHFD1

63. "Methenyltetrahydrifikate Cyclohydrolase, Mitochondrial", EC 3.5.4.9
   H2O + "5,10-Methenyltetrahydrofolic acid" <-> 10-Formyltetrahydrofolate + Hydrogen Ion  (mitochondrion)
   Genes: MTHFD1L or MTHFD2

64. "Methylenetetrahydrofolate Dehydrogenase (NADP), Mitochondrial", EC 1.5.1.5
   NADP + "5,10-Methylene-THF" <-> NADPH + "5,10-Methenyltetrahydrofolic acid"  (mitochondrion)
   Genes: MTHFD1L or MTHFD2 or MTHFD1

65. "Methylenetetrahydrofolate Dehydrogenase (NAD), Mitochondrial", EC 1.5.1.15
   NAD + "5,10-Methylene-THF" <-> NADH + "5,10-Methenyltetrahydrofolic acid"  (mitochondrion)
   Genes: MTHFD2

66. 5-Methyltetrahydrofolate:NAD+ Oxidoreductase / Ec:1.5.1.20
   NAD + 5-Methyltetrahydrofolic acid <-> 2 Hydrogen Ion + NADH + "5,10-Methylene-THF"  (cytosol)
   Genes: MTHFR

67. Dihydrofolate Reductase, EC 1.5.1.3
   Hydrogen Ion + NADPH + Dihydrofolic acid -> NADP + Tetrahydrofolic acid  (cytosol)
   Genes: DHFR

68. Folylpolyglutamyl Synthetase, EC 6.3.2.17
   6 ATP + 6 L-Glutamic acid + Tetrahydrofolic acid -> 6 Hydrogen Ion + 6 ADP + 6 Phosphate + Heptaglutamyl Folate (Thf)  (cytosol)
   Genes: FPGS

69. Gamma-Glutamyl Hydrolase, EC 3.4.19.9
   6 H2O + Heptaglutamyl Folate (Thf) -> 6 L-Glutamic acid + Tetrahydrofolic acid  (cytosol)
   Genes: GGH

70. Formate-Tetrahydrofolate Ligase, EC 6.3.2.17
   ATP + Formic acid + Tetrahydrofolic acid -> 10-Formyltetrahydrofolate + ADP + Phosphate  (cytosol)
   Genes: MTHFD1L or MTHFD1

71. Formyltetrahydrofolate Dehydrogenase, EC 1.5.1.6
   10-Formyltetrahydrofolate + H2O + NADP -> Hydrogen Ion + NADPH + CO2 + Tetrahydrofolic acid  (cytosol)
   Genes: ALDH1L1 or ALDH1L2

72. Methenyltetrahydrofolate Cyclohydrolase, EC 3.5.4.9
   H2O + "5,10-Methenyltetrahydrofolic acid" <-> 10-Formyltetrahydrofolate + Hydrogen Ion  (cytosol)
   Genes: MTHFD1L or MTHFD2

73. "5, 6, 7, 8-Tetrahydrofolate:NAD+ Oxidoreductase", EC 1.5.1.3
   Hydrogen Ion + NADH + Dihydrofolic acid -> NAD + Tetrahydrofolic acid  (cytosol)
   Genes: DHFR

74. Methylenetetrahydrofolate Dehydrogenase (NAD), EC 1.5.1.5
   NAD + "5,10-Methylene-THF" <-> NADH + "5,10-Methenyltetrahydrofolic acid"  (cytosol)
   Genes: MTHFD2

75. "Methylenetetrahydrofolate Dehydrogenase (NAD), Mitochondrial", EC 1.5.1.15
   NAD + "5,10-Methylene-THF" <-> NADH + "5,10-Methenyltetrahydrofolic acid"  (mitochondrion)
   Genes: MTHFD2

76. "Methenyltetrahydrifikate Cyclohydrolase, Mitochondrial", EC 3.5.4.9
   H2O + "5,10-Methenyltetrahydrofolic acid" <-> 10-Formyltetrahydrofolate + Hydrogen Ion  (mitochondrion)
   Genes: MTHFD1L or MTHFD2

77. "Methylenetetrahydrofolate Dehydrogenase (NADP), Mitochondrial", EC 1.5.1.5
   NADP + "5,10-Methylene-THF" <-> NADPH + "5,10-Methenyltetrahydrofolic acid"  (mitochondrion)
   Genes: MTHFD1L or MTHFD2 or MTHFD1

78. S-Aminomethyldihydrolipoylprotein: (6S)-Tetrahydrofolate Aminomethyltransferase (Ammonia-Forming), EC 2.1.2.10
   H2O + "5,10-Methenyltetrahydrofolic acid" -> Hydrogen Ion + Folinic acid  (mitochondrion)
   Genes: AMT

79. 5-Formyltetrahydrofolate Cyclo-Ligase (ADP-Forming), EC 6.3.3.2
   ATP + Folinic acid -> ADP + Phosphate + "5,10-Methenyltetrahydrofolic acid"  (mitochondrion)
   Genes: MTHFS

80. Methylenetetrahydrofolate Dehydrogenase (NAD), EC 1.5.1.5
   NAD + "5,10-Methylene-THF" <-> NADH + "5,10-Methenyltetrahydrofolic acid"  (cytosol)
   Genes: MTHFD2

81. Methenyltetrahydrofolate Cyclohydrolase, EC 3.5.4.9
   H2O + "5,10-Methenyltetrahydrofolic acid" <-> 10-Formyltetrahydrofolate + Hydrogen Ion  (cytosol)
   Genes: MTHFD1L or MTHFD2

82. "5, 6, 7, 8-Tetrahydrofolate:NAD+ Oxidoreductase", EC 1.5.1.3
   Hydrogen Ion + NADH + Dihydrofolic acid -> NAD + Tetrahydrofolic acid  (cytosol)
   Genes: DHFR

83. Folylpolyglutamyl Synthetase, EC 6.3.2.17
   6 ATP + 6 L-Glutamic acid + Tetrahydrofolic acid -> 6 Hydrogen Ion + 6 ADP + 6 Phosphate + Heptaglutamyl Folate (Thf)  (cytosol)
   Genes: FPGS

84. Gamma-Glutamyl Hydrolase, EC 3.4.19.9
   6 H2O + Heptaglutamyl Folate (Thf) -> 6 L-Glutamic acid + Tetrahydrofolic acid  (cytosol)
   Genes: GGH

85. "Methylenetetrahydrofolate Dehydrogenase (NAD), Mitochondrial", EC 1.5.1.15
   NAD + "5,10-Methylene-THF" <-> NADH + "5,10-Methenyltetrahydrofolic acid"  (mitochondrion)
   Genes: MTHFD2

86. "Methylenetetrahydrofolate Dehydrogenase (NADP), Mitochondrial", EC 1.5.1.5
   NADP + "5,10-Methylene-THF" <-> NADPH + "5,10-Methenyltetrahydrofolic acid"  (mitochondrion)
   Genes: MTHFD1L or MTHFD2 or MTHFD1

87. 5-Methyltetrahydrofolate:NAD+ Oxidoreductase / Ec:1.5.1.20
   NAD + 5-Methyltetrahydrofolic acid <-> 2 Hydrogen Ion + NADH + "5,10-Methylene-THF"  (cytosol)
   Genes: MTHFR

88. Methenyltetrahydrofolate Cyclohydrolase, EC 3.5.4.9
   H2O + "5,10-Methenyltetrahydrofolic acid" <-> 10-Formyltetrahydrofolate + Hydrogen Ion  (cytosol)
   Genes: MTHFD1L or MTHFD2

89. "5, 6, 7, 8-Tetrahydrofolate:NAD+ Oxidoreductase", EC 1.5.1.3
   Hydrogen Ion + NADH + Dihydrofolic acid -> NAD + Tetrahydrofolic acid  (cytosol)
   Genes: DHFR

90. Folylpolyglutamyl Synthetase, EC 6.3.2.17
   6 ATP + 6 L-Glutamic acid + Tetrahydrofolic acid -> 6 Hydrogen Ion + 6 ADP + 6 Phosphate + Heptaglutamyl Folate (Thf)  (cytosol)
   Genes: FPGS

91. Gamma-Glutamyl Hydrolase, EC 3.4.19.9
   6 H2O + Heptaglutamyl Folate (Thf) -> 6 L-Glutamic acid + Tetrahydrofolic acid  (cytosol)
   Genes: GGH

92. Formate-Tetrahydrofolate Ligase, EC 6.3.2.17
   ATP + Formic acid + Tetrahydrofolic acid -> 10-Formyltetrahydrofolate + ADP + Phosphate  (cytosol)
   Genes: MTHFD1L or MTHFD1

93. Methylenetetrahydrofolate Dehydrogenase (NADP), EC 1.5.1.5
   NADP + "5,10-Methylene-THF" <-> NADPH + "5,10-Methenyltetrahydrofolic acid"  (cytosol)
   Genes: MTHFD2

94. "Methylenetetrahydrofolate Dehydrogenase (NADP), Mitochondrial", EC 1.5.1.5
   NADP + "5,10-Methylene-THF" <-> NADPH + "5,10-Methenyltetrahydrofolic acid"  (mitochondrion)
   Genes: MTHFD1L or MTHFD2 or MTHFD1

95. "Methenyltetrahydrifikate Cyclohydrolase, Mitochondrial", EC 3.5.4.9
   H2O + "5,10-Methenyltetrahydrofolic acid" <-> 10-Formyltetrahydrofolate + Hydrogen Ion  (mitochondrion)
   Genes: MTHFD1L or MTHFD2

96. 5-Methyltetrahydrofolate:NAD+ Oxidoreductase / Ec:1.5.1.20
   NAD + 5-Methyltetrahydrofolic acid <-> 2 Hydrogen Ion + NADH + "5,10-Methylene-THF"  (cytosol)
   Genes: MTHFR

97. "5, 6, 7, 8-Tetrahydrofolate:NAD+ Oxidoreductase", EC 1.5.1.3
   Hydrogen Ion + NADH + Dihydrofolic acid -> NAD + Tetrahydrofolic acid  (cytosol)
   Genes: DHFR

98. Folylpolyglutamyl Synthetase, EC 6.3.2.17
   6 ATP + 6 L-Glutamic acid + Tetrahydrofolic acid -> 6 Hydrogen Ion + 6 ADP + 6 Phosphate + Heptaglutamyl Folate (Thf)  (cytosol)
   Genes: FPGS

99. Gamma-Glutamyl Hydrolase, EC 3.4.19.9
   6 H2O + Heptaglutamyl Folate (Thf) -> 6 L-Glutamic acid + Tetrahydrofolic acid  (cytosol)
   Genes: GGH

100. Methenyltetrahydrofolate Cyclohydrolase, EC 3.5.4.9
   H2O + "5,10-Methenyltetrahydrofolic acid" <-> 10-Formyltetrahydrofolate + Hydrogen Ion  (cytosol)
   Genes: MTHFD1L or MTHFD2

101. Methylenetetrahydrofolate Dehydrogenase (NADP), EC 1.5.1.5
   NADP + "5,10-Methylene-THF" <-> NADPH + "5,10-Methenyltetrahydrofolic acid"  (cytosol)
   Genes: MTHFD2

102. Methylenetetrahydrofolate Dehydrogenase (NAD), EC 1.5.1.5
   NAD + "5,10-Methylene-THF" <-> NADH + "5,10-Methenyltetrahydrofolic acid"  (cytosol)
   Genes: MTHFD2

103. "Formate-Tetrahydrofolate Ligase, Mitochondrial", EC 6.3.4.3
   ATP + Formic acid + Tetrahydrofolic acid -> 10-Formyltetrahydrofolate + ADP + Phosphate  (mitochondrion)
   Genes: MTHFD1L or MTHFD1

104. "Methenyltetrahydrifikate Cyclohydrolase, Mitochondrial", EC 3.5.4.9
   H2O + "5,10-Methenyltetrahydrofolic acid" <-> 10-Formyltetrahydrofolate + Hydrogen Ion  (mitochondrion)
   Genes: MTHFD1L or MTHFD2

105. "Methylenetetrahydrofolate Dehydrogenase (NAD), Mitochondrial", EC 1.5.1.15
   NAD + "5,10-Methylene-THF" <-> NADH + "5,10-Methenyltetrahydrofolic acid"  (mitochondrion)
   Genes: MTHFD2

106. "Methylenetetrahydrofolate Dehydrogenase (NADP), Mitochondrial", EC 1.5.1.5
   NADP + "5,10-Methylene-THF" <-> NADPH + "5,10-Methenyltetrahydrofolic acid"  (mitochondrion)
   Genes: MTHFD1L or MTHFD2 or MTHFD1

107. "Formate-Tetrahydrofolate Ligase, Mitochondrial", EC 6.3.4.3
   ATP + Formic acid + Tetrahydrofolic acid -> 10-Formyltetrahydrofolate + ADP + Phosphate  (mitochondrion)
   Genes: MTHFD1L or MTHFD1

108. 5-Methyltetrahydrofolate:NAD+ Oxidoreductase / Ec:1.5.1.20
   NAD + 5-Methyltetrahydrofolic acid <-> 2 Hydrogen Ion + NADH + "5,10-Methylene-THF"  (cytosol)
   Genes: MTHFR

109. Dihydrofolate Reductase, EC 1.5.1.3
   Hydrogen Ion + NADPH + Dihydrofolic acid -> NADP + Tetrahydrofolic acid  (cytosol)
   Genes: DHFR

110. "Formate-Tetrahydrofolate Ligase, Mitochondrial", EC 6.3.4.3
   ATP + Formic acid + Tetrahydrofolic acid -> 10-Formyltetrahydrofolate + ADP + Phosphate  (mitochondrion)
   Genes: MTHFD1L or MTHFD1

111. Methylenetetrahydrofolate Dehydrogenase (NADP), EC 1.5.1.5
   NADP + "5,10-Methylene-THF" <-> NADPH + "5,10-Methenyltetrahydrofolic acid"  (cytosol)
   Genes: MTHFD2

112. Methenyltetrahydrofolate Cyclohydrolase, EC 3.5.4.9
   H2O + "5,10-Methenyltetrahydrofolic acid" <-> 10-Formyltetrahydrofolate + Hydrogen Ion  (cytosol)
   Genes: MTHFD1L or MTHFD2

113. "5, 6, 7, 8-Tetrahydrofolate:NAD+ Oxidoreductase", EC 1.5.1.3
   Hydrogen Ion + NADH + Dihydrofolic acid -> NAD + Tetrahydrofolic acid  (cytosol)
   Genes: DHFR

114. Formate-Tetrahydrofolate Ligase, EC 6.3.2.17
   ATP + Formic acid + Tetrahydrofolic acid -> 10-Formyltetrahydrofolate + ADP + Phosphate  (cytosol)
   Genes: MTHFD1L or MTHFD1

115. Methylenetetrahydrofolate Dehydrogenase (NAD), EC 1.5.1.5
   NAD + "5,10-Methylene-THF" <-> NADH + "5,10-Methenyltetrahydrofolic acid"  (cytosol)
   Genes: MTHFD2

116. "Methylenetetrahydrofolate Dehydrogenase (NAD), Mitochondrial", EC 1.5.1.15
   NAD + "5,10-Methylene-THF" <-> NADH + "5,10-Methenyltetrahydrofolic acid"  (mitochondrion)
   Genes: MTHFD2

117. "Methylenetetrahydrofolate Dehydrogenase (NADP), Mitochondrial", EC 1.5.1.5
   NADP + "5,10-Methylene-THF" <-> NADPH + "5,10-Methenyltetrahydrofolic acid"  (mitochondrion)
   Genes: MTHFD1L or MTHFD2 or MTHFD1

118. S-Aminomethyldihydrolipoylprotein: (6S)-Tetrahydrofolate Aminomethyltransferase (Ammonia-Forming), EC 2.1.2.10
   H2O + "5,10-Methenyltetrahydrofolic acid" -> Hydrogen Ion + Folinic acid  (mitochondrion)
   Genes: AMT

119. 5-Formyltetrahydrofolate Cyclo-Ligase (ADP-Forming), EC 6.3.3.2
   ATP + Folinic acid -> ADP + Phosphate + "5,10-Methenyltetrahydrofolic acid"  (mitochondrion)
   Genes: MTHFS

120. "5, 6, 7, 8-Tetrahydrofolate:NADP+ Oxidoreductase", EC 1.5.1.3
   Hydrogen Ion + NADPH + Dihydrofolic acid -> NADP + Tetrahydrofolic acid  (mitochondrion)
   Genes: DHFR

121. "Folylpolyglutamate Synthetase, Mitochondrial", EC 6.3.2.17
   4 L-Glutamic acid + ATP + Tetrahydrofolic acid -> 3 H2O + Hydrogen Ion + Pentaglutamyl Folate (Thf) + ADP + Phosphate  (mitochondrion)
   Genes: FPGS

122. "Folylpolyglutamate Synthetase, Mitochondrial"
   L-Glutamic acid + Pentaglutamyl Folate (Thf) + ATP -> Hydrogen Ion + Hexaglutamyl Folate (Thf) + ADP + Phosphate  (mitochondrion)
   Genes: FPGS

123. "Folylpolyglutamate Synthetase, Mitochondrial"
   L-Glutamic acid + Hexaglutamyl Folate (Thf) + ATP -> Hydrogen Ion + Heptaglutamyl Folate (Thf) + ADP + Phosphate  (mitochondrion)
   Genes: FPGS

124. "Formate-Tetrahydrofolate Ligase, Mitochondrial", EC 6.3.4.3
   ATP + Tetrahydrofolic acid + Formic acid -> ADP + Phosphate + 10-Formyltetrahydrofolate  (mitochondrion)
   Genes: MTHFD1L or MTHFD1

125. Dihydrofolate:NADP+ Oxidoreductase, EC 1.5.1.3
   NADPH + Folic acid -> NADP + Dihydrofolic acid  (mitochondrion)
   Genes: DHFR

126. "Folylpolyglutamate Synthetase, Mitochondrial", EC 6.3.2.17
   4 L-Glutamic acid + ATP + Tetrahydrofolic acid -> 3 H2O + Hydrogen Ion + Pentaglutamyl Folate (Thf) + ADP + Phosphate  (mitochondrion)
   Genes: FPGS

127. "Folylpolyglutamate Synthetase, Mitochondrial"
   L-Glutamic acid + Pentaglutamyl Folate (Thf) + ATP -> Hydrogen Ion + Hexaglutamyl Folate (Thf) + ADP + Phosphate  (mitochondrion)
   Genes: FPGS

128. "Folylpolyglutamate Synthetase, Mitochondrial"
   L-Glutamic acid + Hexaglutamyl Folate (Thf) + ATP -> Hydrogen Ion + Heptaglutamyl Folate (Thf) + ADP + Phosphate  (mitochondrion)
   Genes: FPGS

129. "Formate-Tetrahydrofolate Ligase, Mitochondrial", EC 6.3.4.3
   ATP + Formic acid + Tetrahydrofolic acid -> 10-Formyltetrahydrofolate + ADP + Phosphate  (mitochondrion)
   Genes: MTHFD1L or MTHFD1

130. Gamma-Glutamyl Hydrolase, EC 3.4.19.9
   6 H2O + Heptaglutamyl Folate (Thf) -> 6 L-Glutamic acid + Tetrahydrofolic acid  (cytosol)
   Genes: GGH

131. Formate-Tetrahydrofolate Ligase, EC 6.3.2.17
   ATP + Formic acid + Tetrahydrofolic acid -> 10-Formyltetrahydrofolate + ADP + Phosphate  (cytosol)
   Genes: MTHFD1L or MTHFD1

132. Formyltetrahydrofolate Dehydrogenase, EC 1.5.1.6
   10-Formyltetrahydrofolate + H2O + NADP -> Hydrogen Ion + NADPH + CO2 + Tetrahydrofolic acid  (cytosol)
   Genes: ALDH1L1 or ALDH1L2

133. "5, 6, 7, 8-Tetrahydrofolate:NAD+ Oxidoreductase", EC 1.5.1.3
   Hydrogen Ion + NADH + Dihydrofolic acid -> NAD + Tetrahydrofolic acid  (cytosol)
   Genes: DHFR

134. "5, 10-Methylenetetrahydrofolatereductase (NADPH)", EC 1.5.1.20
   2 Hydrogen Ion + NADPH + "5,10-Methylene-THF" -> NADP + 5-Methyltetrahydrofolic acid  (cytosol)
   Genes: MTHFR

135. 5-Methyltetrahydrofolate:NAD+ Oxidoreductase / Ec:1.5.1.20
   NAD + 5-Methyltetrahydrofolic acid <-> 2 Hydrogen Ion + NADH + "5,10-Methylene-THF"  (cytosol)
   Genes: MTHFR

136. "Methylenetetrahydrofolate Dehydrogenase (NAD), Mitochondrial", EC 1.5.1.15
   NAD + "5,10-Methylene-THF" <-> NADH + "5,10-Methenyltetrahydrofolic acid"  (mitochondrion)
   Genes: MTHFD2

137. "Methenyltetrahydrifikate Cyclohydrolase, Mitochondrial", EC 3.5.4.9
   H2O + "5,10-Methenyltetrahydrofolic acid" <-> 10-Formyltetrahydrofolate + Hydrogen Ion  (mitochondrion)
   Genes: MTHFD1L or MTHFD2

138. "5, 6, 7, 8-Tetrahydrofolate:NADP+ Oxidoreductase", EC 1.5.1.3
   Hydrogen Ion + NADPH + Dihydrofolic acid -> NADP + Tetrahydrofolic acid  (mitochondrion)
   Genes: DHFR

139. "Folylpolyglutamate Synthetase, Mitochondrial", EC 6.3.2.17
   4 L-Glutamic acid + ATP + Tetrahydrofolic acid -> 3 H2O + Hydrogen Ion + Pentaglutamyl Folate (Thf) + ADP + Phosphate  (mitochondrion)
   Genes: FPGS

140. "Folylpolyglutamate Synthetase, Mitochondrial"
   L-Glutamic acid + Pentaglutamyl Folate (Thf) + ATP -> Hydrogen Ion + Hexaglutamyl Folate (Thf) + ADP + Phosphate  (mitochondrion)
   Genes: FPGS

141. "Folylpolyglutamate Synthetase, Mitochondrial"
   L-Glutamic acid + Hexaglutamyl Folate (Thf) + ATP -> Hydrogen Ion + Heptaglutamyl Folate (Thf) + ADP + Phosphate  (mitochondrion)
   Genes: FPGS

142. "Formate-Tetrahydrofolate Ligase, Mitochondrial", EC 6.3.4.3
   ATP + Formic acid + Tetrahydrofolic acid -> 10-Formyltetrahydrofolate + ADP + Phosphate  (mitochondrion)
   Genes: MTHFD1L or MTHFD1

143. S-Aminomethyldihydrolipoylprotein: (6S)-Tetrahydrofolate Aminomethyltransferase (Ammonia-Forming), EC 2.1.2.10
   H2O + "5,10-Methenyltetrahydrofolic acid" -> Hydrogen Ion + Folinic acid  (mitochondrion)
   Genes: AMT

144. 5-Formyltetrahydrofolate Cyclo-Ligase (ADP-Forming), EC 6.3.3.2
   ATP + Folinic acid -> ADP + Phosphate + "5,10-Methenyltetrahydrofolic acid"  (mitochondrion)
   Genes: MTHFS

145. Dihydrofolate:NADP+ Oxidoreductase, EC 1.5.1.3
   NADPH + Folic acid -> NADP + Dihydrofolic acid  (mitochondrion)
   Genes: DHFR

146. "Folylpolyglutamate Synthetase, Mitochondrial", EC 6.3.2.17
   4 L-Glutamic acid + ATP + Tetrahydrofolic acid -> 3 H2O + Hydrogen Ion + Pentaglutamyl Folate (Thf) + ADP + Phosphate  (mitochondrion)
   Genes: FPGS

147. "Folylpolyglutamate Synthetase, Mitochondrial"
   L-Glutamic acid + Pentaglutamyl Folate (Thf) + ATP -> Hydrogen Ion + Hexaglutamyl Folate (Thf) + ADP + Phosphate  (mitochondrion)
   Genes: FPGS

148. "Folylpolyglutamate Synthetase, Mitochondrial"
   L-Glutamic acid + Hexaglutamyl Folate (Thf) + ATP -> Hydrogen Ion + Heptaglutamyl Folate (Thf) + ADP + Phosphate  (mitochondrion)
   Genes: FPGS

149. "Methenyltetrahydrifikate Cyclohydrolase, Mitochondrial", EC 3.5.4.9
   H2O + "5,10-Methenyltetrahydrofolic acid" <-> 10-Formyltetrahydrofolate + Hydrogen Ion  (mitochondrion)
   Genes: MTHFD1L or MTHFD2

150. "Folylpolyglutamate Synthetase (10Fthf), Mitochondrial", EC 6.3.2.17
   10-Formyltetrahydrofolate + 4 L-Glutamic acid + ATP -> 10-Formyltetrahydrofolate-[Glu](5) + 3 H2O + Hydrogen Ion + ADP + Phosphate  (mitochondrion)
   Genes: FPGS

151. "Gamma-Glutamyl Hydrolase (10Fthf5Glu), Lysosomal"
   10-Formyltetrahydrofolate-[Glu](5) + 4 H2O -> 10-Formyltetrahydrofolate + 4 L-Glutamic acid  (compartment l)
   Genes: GGH

152. "Methylenetetrahydrofolate Dehydrogenase (NADP), Mitochondrial", EC 1.5.1.5
   NADP + "5,10-Methylene-THF" <-> NADPH + "5,10-Methenyltetrahydrofolic acid"  (mitochondrion)
   Genes: MTHFD1L or MTHFD2 or MTHFD1

153. S-Aminomethyldihydrolipoylprotein: (6S)-Tetrahydrofolate Aminomethyltransferase (Ammonia-Forming), EC 2.1.2.10
   H2O + "5,10-Methenyltetrahydrofolic acid" -> Hydrogen Ion + Folinic acid  (mitochondrion)
   Genes: AMT

154. 5-Formyltetrahydrofolate Cyclo-Ligase (ADP-Forming), EC 6.3.3.2
   ATP + Folinic acid -> ADP + Phosphate + "5,10-Methenyltetrahydrofolic acid"  (mitochondrion)
   Genes: MTHFS

155. "Folylpolyglutamate Synthetase, Mitochondrial", EC 6.3.2.17
   4 L-Glutamic acid + ATP + Tetrahydrofolic acid -> 3 H2O + Hydrogen Ion + Pentaglutamyl Folate (Thf) + ADP + Phosphate  (mitochondrion)
   Genes: FPGS

156. "Folylpolyglutamate Synthetase, Mitochondrial"
   L-Glutamic acid + Pentaglutamyl Folate (Thf) + ATP -> Hydrogen Ion + Hexaglutamyl Folate (Thf) + ADP + Phosphate  (mitochondrion)
   Genes: FPGS

157. "Folylpolyglutamate Synthetase, Mitochondrial"
   L-Glutamic acid + Hexaglutamyl Folate (Thf) + ATP -> Hydrogen Ion + Heptaglutamyl Folate (Thf) + ADP + Phosphate  (mitochondrion)
   Genes: FPGS

158. "Methenyltetrahydrifikate Cyclohydrolase, Mitochondrial", EC 3.5.4.9
   H2O + "5,10-Methenyltetrahydrofolic acid" <-> 10-Formyltetrahydrofolate + Hydrogen Ion  (mitochondrion)
   Genes: MTHFD1L or MTHFD2

159. "Formate-Tetrahydrofolate Ligase, Mitochondrial", EC 6.3.4.3
   ATP + Formic acid + Tetrahydrofolic acid -> 10-Formyltetrahydrofolate + ADP + Phosphate  (mitochondrion)
   Genes: MTHFD1L or MTHFD1

160. "Methylenetetrahydrofolate Dehydrogenase (NADP), Mitochondrial", EC 1.5.1.5
   NADP + "5,10-Methylene-THF" <-> NADPH + "5,10-Methenyltetrahydrofolic acid"  (mitochondrion)
   Genes: MTHFD1L or MTHFD2 or MTHFD1

161. S-Aminomethyldihydrolipoylprotein: (6S)-Tetrahydrofolate Aminomethyltransferase (Ammonia-Forming), EC 2.1.2.10
   H2O + "5,10-Methenyltetrahydrofolic acid" -> Hydrogen Ion + Folinic acid  (mitochondrion)
   Genes: AMT

162. 5-Formyltetrahydrofolate Cyclo-Ligase (ADP-Forming), EC 6.3.3.2
   ATP + Folinic acid -> ADP + Phosphate + "5,10-Methenyltetrahydrofolic acid"  (mitochondrion)
   Genes: MTHFS

163. Gamma-Glutamyl Hydrolase, EC 3.4.19.9
   6 H2O + Heptaglutamyl Folate (Thf) -> 6 L-Glutamic acid + Tetrahydrofolic acid  (cytosol)
   Genes: GGH

164. Formate-Tetrahydrofolate Ligase, EC 6.3.2.17
   ATP + Formic acid + Tetrahydrofolic acid -> 10-Formyltetrahydrofolate + ADP + Phosphate  (cytosol)
   Genes: MTHFD1L or MTHFD1

165. Formyltetrahydrofolate Dehydrogenase, EC 1.5.1.6
   10-Formyltetrahydrofolate + H2O + NADP -> Hydrogen Ion + NADPH + CO2 + Tetrahydrofolic acid  (cytosol)
   Genes: ALDH1L1 or ALDH1L2

166. "5, 6, 7, 8-Tetrahydrofolate:NAD+ Oxidoreductase", EC 1.5.1.3
   Hydrogen Ion + NADH + Dihydrofolic acid -> NAD + Tetrahydrofolic acid  (cytosol)
   Genes: DHFR

167. "5, 10-Methylenetetrahydrofolatereductase (NADPH)", EC 1.5.1.20
   2 Hydrogen Ion + NADPH + "5,10-Methylene-THF" -> NADP + 5-Methyltetrahydrofolic acid  (cytosol)
   Genes: MTHFR

168. 5-Methyltetrahydrofolate:NAD+ Oxidoreductase / Ec:1.5.1.20
   NAD + 5-Methyltetrahydrofolic acid <-> 2 Hydrogen Ion + NADH + "5,10-Methylene-THF"  (cytosol)
   Genes: MTHFR

169. Methenyltetrahydrofolate Cyclohydrolase, EC 3.5.4.9
   H2O + "5,10-Methenyltetrahydrofolic acid" <-> 10-Formyltetrahydrofolate + Hydrogen Ion  (cytosol)
   Genes: MTHFD1L or MTHFD2

170. Methylenetetrahydrofolate Dehydrogenase (NAD), EC 1.5.1.5
   NAD + "5,10-Methylene-THF" <-> NADH + "5,10-Methenyltetrahydrofolic acid"  (cytosol)
   Genes: MTHFD2

171. "Folylpolyglutamate Synthetase, Mitochondrial", EC 6.3.2.17
   4 L-Glutamic acid + ATP + Tetrahydrofolic acid -> 3 H2O + Hydrogen Ion + Pentaglutamyl Folate (Thf) + ADP + Phosphate  (mitochondrion)
   Genes: FPGS

172. "Folylpolyglutamate Synthetase, Mitochondrial"
   L-Glutamic acid + Pentaglutamyl Folate (Thf) + ATP -> Hydrogen Ion + Hexaglutamyl Folate (Thf) + ADP + Phosphate  (mitochondrion)
   Genes: FPGS

173. "Folylpolyglutamate Synthetase, Mitochondrial"
   L-Glutamic acid + Hexaglutamyl Folate (Thf) + ATP -> Hydrogen Ion + Heptaglutamyl Folate (Thf) + ADP + Phosphate  (mitochondrion)
   Genes: FPGS

174. "Formate-Tetrahydrofolate Ligase, Mitochondrial", EC 6.3.4.3
   ATP + Formic acid + Tetrahydrofolic acid -> 10-Formyltetrahydrofolate + ADP + Phosphate  (mitochondrion)
   Genes: MTHFD1L or MTHFD1

175. "Gamma-Glutamyl Hydrolase (10Fthf5Glu), Lysosomal"
   10-Formyltetrahydrofolate-[Glu](5) + 4 H2O -> 10-Formyltetrahydrofolate + 4 L-Glutamic acid  (compartment l)
   Genes: GGH

176. "Methylenetetrahydrofolate Dehydrogenase (NADP), Mitochondrial", EC 1.5.1.5
   NADP + "5,10-Methylene-THF" <-> NADPH + "5,10-Methenyltetrahydrofolic acid"  (mitochondrion)
   Genes: MTHFD1L or MTHFD2 or MTHFD1

177. "Methenyltetrahydrifikate Cyclohydrolase, Mitochondrial", EC 3.5.4.9
   H2O + "5,10-Methenyltetrahydrofolic acid" <-> 10-Formyltetrahydrofolate + Hydrogen Ion  (mitochondrion)
   Genes: MTHFD1L or MTHFD2

178. "Folylpolyglutamate Synthetase (10Fthf), Mitochondrial", EC 6.3.2.17
   10-Formyltetrahydrofolate + 4 L-Glutamic acid + ATP -> 10-Formyltetrahydrofolate-[Glu](5) + 3 H2O + Hydrogen Ion + ADP + Phosphate  (mitochondrion)
   Genes: FPGS

179. S-Aminomethyldihydrolipoylprotein: (6S)-Tetrahydrofolate Aminomethyltransferase (Ammonia-Forming), EC 2.1.2.10
   H2O + "5,10-Methenyltetrahydrofolic acid" -> Hydrogen Ion + Folinic acid  (mitochondrion)
   Genes: AMT

180. 5-Formyltetrahydrofolate Cyclo-Ligase (ADP-Forming), EC 6.3.3.2
   ATP + Folinic acid -> ADP + Phosphate + "5,10-Methenyltetrahydrofolic acid"  (mitochondrion)
   Genes: MTHFS

181. Dihydrofolate:NADP+ Oxidoreductase, EC 1.5.1.3
   NADPH + Folic acid -> NADP + Dihydrofolic acid  (mitochondrion)
   Genes: DHFR

182. "Methylenetetrahydrofolate Dehydrogenase (NADP), Mitochondrial", EC 1.5.1.5
   NADP + "5,10-Methylene-THF" <-> NADPH + "5,10-Methenyltetrahydrofolic acid"  (mitochondrion)
   Genes: MTHFD1L or MTHFD2 or MTHFD1

183. "Methenyltetrahydrifikate Cyclohydrolase, Mitochondrial", EC 3.5.4.9
   H2O + "5,10-Methenyltetrahydrofolic acid" <-> 10-Formyltetrahydrofolate + Hydrogen Ion  (mitochondrion)
   Genes: MTHFD1L or MTHFD2

184. S-Aminomethyldihydrolipoylprotein: (6S)-Tetrahydrofolate Aminomethyltransferase (Ammonia-Forming), EC 2.1.2.10
   H2O + "5,10-Methenyltetrahydrofolic acid" -> Hydrogen Ion + Folinic acid  (mitochondrion)
   Genes: AMT

185. 5-Formyltetrahydrofolate Cyclo-Ligase (ADP-Forming), EC 6.3.3.2
   ATP + Folinic acid -> ADP + Phosphate + "5,10-Methenyltetrahydrofolic acid"  (mitochondrion)
   Genes: MTHFS

186. "Folylpolyglutamate Synthetase, Mitochondrial", EC 6.3.2.17
   4 L-Glutamic acid + ATP + Tetrahydrofolic acid -> 3 H2O + Hydrogen Ion + Pentaglutamyl Folate (Thf) + ADP + Phosphate  (mitochondrion)
   Genes: FPGS

187. "Folylpolyglutamate Synthetase, Mitochondrial"
   L-Glutamic acid + Pentaglutamyl Folate (Thf) + ATP -> Hydrogen Ion + Hexaglutamyl Folate (Thf) + ADP + Phosphate  (mitochondrion)
   Genes: FPGS

188. "Folylpolyglutamate Synthetase, Mitochondrial"
   L-Glutamic acid + Hexaglutamyl Folate (Thf) + ATP -> Hydrogen Ion + Heptaglutamyl Folate (Thf) + ADP + Phosphate  (mitochondrion)
   Genes: FPGS

189. "Formate-Tetrahydrofolate Ligase, Mitochondrial", EC 6.3.4.3
   ATP + Formic acid + Tetrahydrofolic acid -> 10-Formyltetrahydrofolate + ADP + Phosphate  (mitochondrion)
   Genes: MTHFD1L or MTHFD1

190. "Methylenetetrahydrofolate Dehydrogenase (NAD), Mitochondrial", EC 1.5.1.15
   NAD + "5,10-Methylene-THF" <-> NADH + "5,10-Methenyltetrahydrofolic acid"  (mitochondrion)
   Genes: MTHFD2

191. "Methylenetetrahydrofolate Dehydrogenase (NADP), Mitochondrial", EC 1.5.1.5
   NADP + "5,10-Methylene-THF" <-> NADPH + "5,10-Methenyltetrahydrofolic acid"  (mitochondrion)
   Genes: MTHFD1L or MTHFD2 or MTHFD1

192. S-Aminomethyldihydrolipoylprotein: (6S)-Tetrahydrofolate Aminomethyltransferase (Ammonia-Forming), EC 2.1.2.10
   H2O + "5,10-Methenyltetrahydrofolic acid" -> Hydrogen Ion + Folinic acid  (mitochondrion)
   Genes: AMT

193. 5-Formyltetrahydrofolate Cyclo-Ligase (ADP-Forming), EC 6.3.3.2
   ATP + Folinic acid -> ADP + Phosphate + "5,10-Methenyltetrahydrofolic acid"  (mitochondrion)
   Genes: MTHFS